Pathway: Propanoate metabolism - Synechocystis sp. PCC 7338
KEGG pathway synh00640
Organism: Synechocystis sp. PCC 7338 (Prokaryotes > Bacteria > Cyanobacteriota > Synechocystis)
Projected from a reference pathway through KEGG orthologs, so not all of it need apply to this organism.
Only part of this genome's gene assignments is listed here.
Class: Metabolism > Carbohydrate metabolism

## Reactions
* (Z)-But-2-ene-1,2,3-tricarboxylate <=> (2S,3R)-3-Hydroxybutane-1,2,3-tricarboxylate. (2S,3R)-3-Hydroxybutane-1,2,3-tricarboxylate <=> (Z)-But-2-ene-1,2,3-tricarboxylate + H2O (R04425, EC 4.2.1.99). Catalysed by aconitate hydratase 2 / 2-methylisocitrate dehydratase: acnB (HTZ78_07870).
* Propanoyl-CoA <=> Propionyladenylate. Propionyladenylate + CoA <=> AMP + Propanoyl-CoA (R00926, EC 6.2.1.1). Catalysed by acetyl-CoA synthetase: acs (HTZ78_06650).
* Propionyladenylate <=> Propanoate. ATP + Propanoate <=> Diphosphate + Propionyladenylate (R01354, EC 6.2.1.1). Catalysed by acetyl-CoA synthetase: acs.
* Propanoyl phosphate <=> Propanoyl-CoA. Propanoyl-CoA + Orthophosphate <=> Propanoyl phosphate + CoA (R00921, EC 2.3.1.8). Catalysed by phosphate acetyltransferase: pta (HTZ78_14460).
* Enzyme N6-(dihydrolipoyl)lysine => Enzyme N6-(lipoyl)lysine. Enzyme N6-(dihydrolipoyl)lysine + NAD+ <=> Enzyme N6-(lipoyl)lysine + NADH + H+ (R07618, EC 1.8.1.4). Catalysed by dihydrolipoyl dehydrogenase: lpdA (HTZ78_01265).
* Acetyl-CoA => Malonyl-CoA. ATP + Acetyl-CoA + HCO3- <=> ADP + Orthophosphate + Malonyl-CoA (R00742, EC 6.4.1.2). Catalysed by acetyl-CoA carboxylase, biotin carboxylase subunit: accC (HTZ78_10320); acetyl-CoA carboxylase carboxyl transferase subunit alpha: accA (HTZ78_06885); acetyl-CoA carboxylase carboxyl transferase subunit beta: accD (HTZ78_07830); acetyl-CoA carboxylase biotin carboxyl carrier protein: accB (HTZ78_07155).
